tarmodelspmobe (hongzhonglu/AlphaGEM): Transport [c, m]
Organism: an organism or community that the file does not name
128 reactions and 42 genes.

reaction | equation | compartment | EC | gene rule | PMID
3-hexaprenyl-4,5-dihydroxybenzoate transport | 3-hexaprenyl-4,5-dihydroxybenzoic acid [cytosol] <=> 3-hexaprenyl-4,5-dihydroxybenzoic acid [mitochondrion] | several | - | - | 11583838
ADP/ATP transporter | ADP [cytosol] + ATP [mitochondrion] <=> ADP [mitochondrion] + ATP [cytosol] | several | - | O59674 or O94344 or Q9Y7X4 or Q09188 or Q9P7X9 or Q09834 | 22672422, 7003152, 14998997
carnithine-acetylcarnithine carrier | (R)-carnitine [mitochondrion] + O-acetylcarnitine [cytosol] => (R)-carnitine [cytosol] + O-acetylcarnitine [mitochondrion] | several | - | O59674 or O94344 or Q9P7X9 | -
coenzyme A transport | coenzyme A [cytosol] => coenzyme A [mitochondrion] | several | - | Q9Y7X4 or Q9P7X9 or O59674 or O94344 or O13805 | 11158296
CTP transport | CMP [mitochondrion] + CTP [cytosol] + H+ [cytosol] => CMP [cytosol] + CTP [mitochondrion] + H+ [mitochondrion] | several | - | O59674 or Q9P6L7 | 16844075
CTP/CMP antiport | CMP [mitochondrion] + CTP [cytosol] + 2 H+ [cytosol] => CMP [cytosol] + CTP [mitochondrion] + 2 H+ [mitochondrion] | several | - | O59674 or Q9P6L7 | 16194150
D-lactate transport | (R)-lactate [cytosol] + H+ [cytosol] => (R)-lactate [mitochondrion] + H+ [mitochondrion] | several | - | - | 14871487
D-lactate/pyruvate antiport | (R)-lactate [cytosol] + pyruvate [mitochondrion] <=> (R)-lactate [mitochondrion] + pyruvate [cytosol] | several | - | - | 14871487
pyruvate transport | H+ [cytosol] + pyruvate [cytosol] => H+ [mitochondrion] + pyruvate [mitochondrion] | several | - | (O74847 and O74847) or (O74847 and Q09896) | 22628558
fadH2 transport | FADH2 [mitochondrion] => FADH2 [cytosol] | several | - | Q9Y7X4 or Q9P7X9 or O59674 or O94344 or O13660 or O59674 or Q09834 | 8631763
GTP/GDP translocase | GDP [mitochondrion] + GTP [cytosol] + H+ [cytosol] => GDP [cytosol] + GTP [mitochondrion] + H+ [mitochondrion] | several | - | Q9P7X9 or O59674 or O94344 or O74439 or O59674 or Q9Y7X4 or Q09834 | 14998997
iron (II) transport | iron(2+) [cytosol] => iron(2+) [mitochondrion] | several | - | Q9P7X9 or O59674 or O94344 or O14281 or Q9Y7X4 or Q09834 | 9660806
isopentenyl diphosphate transport | isopentenyl diphosphate [cytosol] <=> isopentenyl diphosphate [mitochondrion] | several | - | - | 11583838
L-lactate transport | (S)-lactate [cytosol] <=> (S)-lactate [mitochondrion] | several | - | Q12519 or Q10072 or O13880 or O59833 or P33532 or O14237 or Q9HE13 or O59738 or O74969 or O74849 or O74902 or Q9HDX4 or O42922 | 17761666
NAD transport | NAD [cytosol] => NAD [mitochondrion] | several | - | Q9P7X9 or O59674 or O94502 or Q9UTD6 | 16291748, 9169870
NAD transport | dAMP [mitochondrion] + NAD [cytosol] => dAMP [cytosol] + NAD [mitochondrion] | several | - | O94502 or Q9UTD6 | 16291748
NAD transport | AMP [mitochondrion] + NAD [cytosol] => AMP [cytosol] + NAD [mitochondrion] | several | - | O94502 or Q9UTD6 | 16291748
NAD transport | dGMP [mitochondrion] + NAD [cytosol] => dGMP [cytosol] + NAD [mitochondrion] | several | - | O94502 or Q9UTD6 | 16291748
ornithine transport | H+ [cytosol] + ornithine [mitochondrion] => H+ [mitochondrion] + ornithine [cytosol] | several | - | O59674 or O94344 or Q9P7X9 or Q9Y7X4 or Q09834 | 10428783
oxaloacetate transport | H+ [cytosol] + oxaloacetate [cytosol] => H+ [mitochondrion] + oxaloacetate [mitochondrion] | several | - | Q9Y7X4 or Q9P7X9 or O59674 or O94344 or Q9UTN1 | -
pentaprenyl diphosphate transport | pentaprenyl diphosphate [cytosol] <=> pentaprenyl diphosphate [mitochondrion] | several | - | - | 11583838
phosphate transport | H+ [cytosol] + phosphate [cytosol] => H+ [mitochondrion] + phosphate [mitochondrion] | several | - | Q9P7X9 or O59674 or O94344 or Q9P7V8 or Q9Y7X4 or Q09834 or Q9Y7X4 or Q09834 | -
S-adenosyl-L-methionine transport | S-adenosyl-L-methionine [cytosol] <=> S-adenosyl-L-methionine [mitochondrion] | several | - | Q9P7X9 or O59674 or O94344 or Q10442 or Q9Y7X4 or Q09834 | 14609944
succinate transport | phosphate [mitochondrion] + succinate [cytosol] => phosphate [cytosol] + succinate [mitochondrion] | several | - | O59674 or O94344 or Q9P7X9 or Q9Y7X4 or Q09834 | -
succinate-fumarate transport | fumarate [mitochondrion] + succinate [cytosol] => fumarate [cytosol] + succinate [mitochondrion] | several | - | Q9Y7X4 or Q9P7X9 or O59674 or O94344 or Q09834 | 9395087
thiamine diphosphate transport | TDP [cytosol] => TDP [mitochondrion] | several | - | Q09834 or Q9P7X9 or O59674 or O94344 or O94370 | 12411483
UTP transport | FMN [mitochondrion] + H+ [cytosol] + UMP [mitochondrion] + UTP [cytosol] => FMN [cytosol] + H+ [mitochondrion] + UMP [cytosol] + UTP [mitochondrion] | several | - | O59674 or Q9P6L7 | 16844075
UTP/UMP antiport | 2 H+ [cytosol] + UMP [mitochondrion] + UTP [cytosol] => 2 H+ [mitochondrion] + UMP [cytosol] + UTP [mitochondrion] | several | - | O59674 or Q9P6L7 | 16194150
2-dehydro-3-deoxy-D-arabino-heptonate7-phohsphate transport | 7-phospho-2-dehydro-3-deoxy-D-arabino-heptonic acid [cytosol] <=> 7-phospho-2-dehydro-3-deoxy-D-arabino-heptonic acid [mitochondrion] | several | - | - | -
2-dehydropantoate transport | 2-dehydropantoate [cytosol] <=> 2-dehydropantoate [mitochondrion] | several | - | - | -
2-isopropylmalate transport | 2-isopropylmalate [cytosol] <=> 2-isopropylmalate [mitochondrion] | several | - | Q9Y7X4 or Q9P7X9 or O59674 or O94344 or Q9UTN1 | -
2-methyl-1-butanol transport | 2-methylbutanol [cytosol] <=> 2-methylbutanol [mitochondrion] | several | - | - | -
2-methylbutanal transport | 2-methylbutanal [cytosol] <=> 2-methylbutanal [mitochondrion] | several | - | - | -
2-methylpropanal transport | isobutyraldehyde [cytosol] <=> isobutyraldehyde [mitochondrion] | several | - | - | -
2-oxobutanoate transporter | 2-oxobutanoate [cytosol] <=> 2-oxobutanoate [mitochondrion] | several | - | O74901 or O74902 or Q12519 or Q10072 or Q9HE13 or O59833 or P33532 or O13880 or O14237 or O59738 or O74969 or O74849 or Q9HDX4 or O42922 | -
2-phenylethanol transport | 2-phenylethanol [mitochondrion] <=> 2-phenylethanol [cytosol] | several | - | - | -
3-carboxy-4-methyl-2-oxopentanoate transport | (2S)-2-isopropyl-3-oxosuccinate [cytosol] <=> (2S)-2-isopropyl-3-oxosuccinate [mitochondrion] | several | - | - | -
3-methyl-2-oxopentanoate transport | (S)-3-methyl-2-oxopentanoate [cytosol] <=> (S)-3-methyl-2-oxopentanoate [mitochondrion] | several | - | - | -
3-methylbutanal transport | 3-methylbutanal [cytosol] <=> 3-methylbutanal [mitochondrion] | several | - | - | -
3-octaprenyl-4-hydroxybenzoate transport | 3-hexaprenyl-4-hydroxybenzoic acid [cytosol] <=> 3-hexaprenyl-4-hydroxybenzoic acid [mitochondrion] | several | - | - | -
4-aminobenzoate transport | 4-aminobenzoate [cytosol] <=> 4-aminobenzoate [mitochondrion] | several | - | - | -
4-aminobutanal transport | 4-aminobutanal [cytosol] <=> 4-aminobutanal [mitochondrion] | several | - | - | -
4-aminobutyrate transport | gamma-aminobutyrate [cytosol] <=> gamma-aminobutyrate [mitochondrion] | several | - | - | -
4-hydroxy-2-oxoglutarate transport | 4-hydroxy-2-oxoglutarate [cytosol] <=> 4-hydroxy-2-oxoglutarate [mitochondrion] | several | - | - | -
4-hydroxybenzoate transport | 4-hydroxybenzoate [cytosol] <=> 4-hydroxybenzoate [mitochondrion] | several | - | - | -
5-aminolevulinate transport | 5-aminolevulinate [cytosol] <=> 5-aminolevulinate [mitochondrion] | several | - | - | -
acetaldehyde transport | acetaldehyde [mitochondrion] <=> acetaldehyde [cytosol] | several | - | - | -
adenine transport | adenine [cytosol] <=> adenine [mitochondrion] | several | - | - | -
adenosine 3',5'-bisphosphate transport | adenosine 3',5'-bismonophosphate [cytosol] <=> adenosine 3',5'-bismonophosphate [mitochondrion] | several | - | Q09834 or Q9P7X9 or O59674 or O94344 or Q8TFH2 | -
arginine transport | H+ [cytosol] + L-arginine [cytosol] => H+ [mitochondrion] + L-arginine [mitochondrion] | several | - | Q10482 | 9874237
asparagine transport | L-asparagine [cytosol] => L-asparagine [mitochondrion] | several | - | Q9P5N2 | -
CO2 transport | carbon dioxide [cytosol] <=> carbon dioxide [mitochondrion] | several | - | - | -
D-erythrose 4-phosphate transport | D-erythrose 4-phosphate [cytosol] <=> D-erythrose 4-phosphate [mitochondrion] | several | - | - | -
dhnpt transport | 7,8-dihydroneopterin [cytosol] <=> 7,8-dihydroneopterin [mitochondrion] | several | - | - | -
dihydrofolate transport | dihydrofolic acid [cytosol] <=> dihydrofolic acid [mitochondrion] | several | - | - | -
dihydropteroate transport | 7,8-dihydropteroate [cytosol] <=> 7,8-dihydropteroate [mitochondrion] | several | - | - | -
dihydroxyacetone phosphate transport | dihydroxyacetone phosphate [mitochondrion] <=> dihydroxyacetone phosphate [cytosol] | several | - | - | 22672422
ethanol transport, mitochondrial | ethanol [cytosol] <=> ethanol [mitochondrion] | several | - | - | -
farnesyl diphosphate transport | farnesyl diphosphate [cytosol] <=> farnesyl diphosphate [mitochondrion] | several | - | - | -
formate transport | formate [mitochondrion] => formate [cytosol] | several | - | - | -
glycerol-3-phosphate shuttle | glycerol 3-phosphate [cytosol] <=> glycerol 3-phosphate [mitochondrion] | several | - | - | 22672422
glycine transport | L-glycine [cytosol] <=> L-glycine [mitochondrion] | several | - | Q09834 or Q9Y7X4 or Q9P7X9 or O59674 or O94344 or Q10248 | -
glycoaldehyde transport | glycolaldehyde [cytosol] <=> glycolaldehyde [mitochondrion] | several | - | - | -
guanine transport | guanine [cytosol] <=> guanine [mitochondrion] | several | - | - | -
guanosine transport | guanosine [cytosol] => guanosine [mitochondrion] | several | - | - | -
L-histidine transport, mitochondrial | L-histidine [cytosol] => L-histidine [mitochondrion] | several | - | Q10482 | -
hydroxymethylglutaryl-CoA transport | 3-hydroxy-3-methylglutaryl-CoA [cytosol] <=> 3-hydroxy-3-methylglutaryl-CoA [mitochondrion] | several | - | - | -
indole-3-acetaldehyde transport | indol-3-ylacetaldehyde [cytosol] <=> indol-3-ylacetaldehyde [mitochondrion] | several | - | - | -
indole-3-acetate transport | indole-3-acetate [cytosol] <=> indole-3-acetate [mitochondrion] | several | - | - | -
isoamyl alcohol transport | isoamylol [cytosol] <=> isoamylol [mitochondrion] | several | - | - | -
isobutyl alcohol transport | isobutanol [cytosol] <=> isobutanol [mitochondrion] | several | - | - | -
L-alanine transport | L-alanine [mitochondrion] => L-alanine [cytosol] | several | - | - | -
L-carnitine transport | (R)-carnitine [mitochondrion] => (R)-carnitine [cytosol] | several | - | O59674 or O94344 or Q9P7X9 | -
L-erythro-4-hydroxyglutamate transport | erythro-4-hydroxy-L-glutamic acid [cytosol] <=> erythro-4-hydroxy-L-glutamic acid [mitochondrion] | several | - | - | -
L-isoleucine transport | L-isoleucine [mitochondrion] => L-isoleucine [cytosol] | several | - | - | -
L-proline transport | L-proline [cytosol] <=> L-proline [mitochondrion] | several | - | - | -
lysine transport | L-lysine [cytosol] => L-lysine [mitochondrion] | several | - | Q10482 | -
methionine transport | L-methionine [mitochondrion] => L-methionine [cytosol] | several | - | Q9P5N2 | -
NH3 transport | ammonium [cytosol] <=> ammonium [mitochondrion] | several | - | - | -
O-acetylcarnintine transport into mitochondria | O-acetylcarnitine [cytosol] => O-acetylcarnitine [mitochondrion] | several | - | O59674 or O94344 or Q9P7X9 | -
O2 transport | oxygen [cytosol] <=> oxygen [mitochondrion] | several | - | - | -
panthetheine 4'-phosphate transport | pantetheine 4'-phosphate [cytosol] <=> pantetheine 4'-phosphate [mitochondrion] | several | - | - | -
phenylacetaldehyde transport | phenylacetaldehyde [cytosol] <=> phenylacetaldehyde [mitochondrion] | several | - | - | -
phenylalanine transport | L-phenylalanine [cytosol] => L-phenylalanine [mitochondrion] | several | - | - | -
protoporphyrinogen IX transport | protoporphyrinogen [cytosol] <=> protoporphyrinogen [mitochondrion] | several | - | - | -
PRPP transport | PRPP [cytosol] <=> PRPP [mitochondrion] | several | - | - | -
pyrophosphate transport | diphosphate [cytosol] <=> diphosphate [mitochondrion] | several | - | - | -
quinolinate transport | quinolinate [cytosol] <=> quinolinate [mitochondrion] | several | - | - | -
riboflavin transport | riboflavin [cytosol] => riboflavin [mitochondrion] | several | - | - | -
S-adenosyl-L-homocysteine transport | S-adenosyl-L-homocysteine [cytosol] <=> S-adenosyl-L-homocysteine [mitochondrion] | several | - | - | -
serine transport | L-serine [cytosol] <=> L-serine [mitochondrion] | several | - | Q9P5N2 | -
threonine transport | L-threonine [cytosol] => L-threonine [mitochondrion] | several | - | Q9P5N2 | -
tryptophan transport | L-tryptophan [cytosol] => L-tryptophan [mitochondrion] | several | - | - | -
tryptophol transport | tryptophol [cytosol] <=> tryptophol [mitochondrion] | several | - | - | -
tyrosine transport | L-tyrosine [cytosol] => L-tyrosine [mitochondrion] | several | - | - | -
valine transport | L-valine [cytosol] <=> L-valine [mitochondrion] | several | - | - | -
water diffusion | H2O [cytosol] <=> H2O [mitochondrion] | several | - | - | -
proton leak | H+ [cytosol] => H+ [mitochondrion] | several | - | - | 22672422
heme a transport | heme a [mitochondrion] <=> heme a [cytosol] | several | - | - | -
Magnesium transporter MRS2, mitochondrial (RNA-splicing protein MRS2) | Mg(2+) [cytosol] <=> Mg(2+) [mitochondrion] | several | - | unknown gene | -
Iron-sulfur clusters transporter ATM1, mitochondrial | ATP [mitochondrion] + H2O [mitochondrion] + porphyrin [mitochondrion] <=> ADP [mitochondrion] + H+ [mitochondrion] + phosphate [mitochondrion] + porphyrin [cytosol] | several | - | Q02592 or O14286 | -
N-acetyl-L-glutamate transport | N-acetyl-L-glutamate [cytosol] <=> N-acetyl-L-glutamate [mitochondrion] | several | - | - | -
nicotinate transport | H+ [cytosol] + nicotinate [cytosol] <=> H+ [mitochondrion] + nicotinate [mitochondrion] | several | - | - | -
propionyl-CoA transport | ATP [cytosol] + H2O [cytosol] + propionyl-CoA [cytosol] => ADP [mitochondrion] + H+ [mitochondrion] + phosphate [mitochondrion] + propionyl-CoA [mitochondrion] | several | - | - | -
oleate transport | oleate [cytosol] <=> oleate [mitochondrion] | several | - | - | -
L-glutamine transport | L-glutamine [cytosol] <=> L-glutamine [mitochondrion] | several | - | - | -
O-acetyl-L-serine transport | O-acetyl-L-serine [cytosol] <=> O-acetyl-L-serine [mitochondrion] | several | - | - | -
hydrogen sulfide transport | hydrogen sulfide [cytosol] <=> hydrogen sulfide [mitochondrion] | several | - | - | -
L-cysteinylglycine transport | H+ [cytosol] + L-cysteinylglycine [cytosol] <=> H+ [mitochondrion] + L-cysteinylglycine [mitochondrion] | several | - | - | -
thiosulfate transport | thiosulfate [cytosol] <=> thiosulfate [mitochondrion] | several | - | - | -
sulphite transport | sulphite [cytosol] <=> sulphite [mitochondrion] | several | - | - | -
ethyl hexanoate transport, mitochondrial | ethyl hexanoate [mitochondrion] <=> ethyl hexanoate [cytosol] | several | - | - | -
ethyl octanoate transport, mitochondrial | ethyl octanoate [mitochondrion] <=> ethyl octanoate [cytosol] | several | - | - | -
ethyl butanoate transport, mitochondrial | ethyl butanoate [mitochondrion] <=> ethyl butanoate [cytosol] | several | - | - | -
hexyl acetate transport, mitochondrial | hexyl acetate [mitochondrion] => hexyl acetate [cytosol] | several | - | - | -
ethyl decanoate transport, mitochondrial | ethyl decanoate [mitochondrion] => ethyl decanoate [cytosol] | several | - | - | -
ethyl acetate transport, mitochondrial | ethyl acetate [mitochondrion] => ethyl acetate [cytosol] | several | - | - | -
1-propyl alcohol transport, mitochondrial | propanol [mitochondrion] <=> propanol [cytosol] | several | - | - | -
methionol transport, mitochondrial | methionol [mitochondrion] <=> methionol [cytosol] | several | - | - | -
tyrosol transport, mitochondrial | tyrosol [mitochondrion] <=> tyrosol [cytosol] | several | - | - | -
ethyl propionate transport, mitochondrial | ethyl propionate [mitochondrion] <=> ethyl propionate [cytosol] | several | - | - | -
2-oxoadipate and 2-oxoglutarate transport | 2-oxoadipic acid [mitochondrion] + 2-oxoglutarate [cytosol] <=> 2-oxoadipic acid [cytosol] + 2-oxoglutarate [mitochondrion] | several | - | Q9Y7X4 or O59674 or O94344 or Q9P3T7 or Q9P7X9 or Q09834 or O59674 or Q9P7X9 | 16844075, 11013234
AKG transporter, mitochonrial | 2-oxoglutarate [cytosol] + citrate [mitochondrion] <=> 2-oxoglutarate [mitochondrion] + citrate [cytosol] | several | - | Q9Y7X4 or O59674 or O94344 or P78763 or O59674 or Q9P7X9 | 20371607
oxoglutarate/malate exchange | (S)-malate [cytosol] + 2-oxoglutarate [mitochondrion] => (S)-malate [mitochondrion] + 2-oxoglutarate [cytosol] | several | - | Q9Y7X4 or O59674 or O94344 or Q9P3T7 or Q9P7X9 or Q09834 or O59674 or Q9P7X9 | 16844075
citrate transport | (S)-malate [mitochondrion] + citrate [cytosol] <=> (S)-malate [cytosol] + citrate [mitochondrion] | several | - | Q9Y7X4 or Q9P7X9 or O59674 or O94344 or O13844 or O59674 or Q09834 | -
malate transport | (S)-malate [cytosol] + phosphate [mitochondrion] => (S)-malate [mitochondrion] + phosphate [cytosol] | several | - | O59674 or O94344 or Q9P7X9 or Q9Y7X4 or Q09834 | -
citrate transport | citrate [cytosol] + phosphoenolpyruvate [mitochondrion] <=> citrate [mitochondrion] + phosphoenolpyruvate [cytosol] | several | - | Q9Y7X4 or Q9P7X9 or O59674 or O94344 or O13844 or O59674 or Q09834 | -
citrate transport | citrate [cytosol] + isocitrate [mitochondrion] <=> citrate [mitochondrion] + isocitrate [cytosol] | several | - | Q9Y7X4 or Q9P7X9 or O59674 or O94344 or O13844 or O59674 or Q09834 | -